# Cardiolipin Biosynthesis CL(14:0/22:5(7Z,10Z,13Z,16Z,19Z)/18:4(6Z,9Z,12Z,15Z)/20:5(5Z,8Z,11Z,14Z,17Z)) (SMP0221230)

Organism: Homo sapiens
Category: Metabolite Pathway / Metabolic

## Summary
Cardiolipin (CL) is an important component of the inner mitochondrial membrane where it constitutes about 20% of the total lipid composition. It is essential for the optimal function of numerous enzymes that are involved in mitochondrial energy metabolism (Wikipedia). Cardiolipin biosynthesis occurs mainly in the mitochondria, but there also exists an alternative synthesis route for CDP-diacylglycerol that takes place in the endoplasmic reticulum. This second route may supplement this pathway. All membrane-localized enzymes are coloured dark green in the image. First, dihydroxyacetone phosphate (or glycerone phosphate) from glycolysis is used by the cytosolic enzyme glycerol-3-phosphate dehydrogenase [NAD(+)] to synthesize sn-glycerol 3-phosphate. Second, the mitochondrial outer membrane enzyme glycerol-3-phosphate acyltransferase esterifies an acyl-group to the sn-1 position of sn-glycerol 3-phosphate to form 1-acyl-sn-glycerol 3-phosphate (lysophosphatidic acid or LPA). Third, the enzyme 1-acyl-sn-glycerol-3-phosphate acyltransferase converts LPA into phosphatidic acid (PA or 1,2-diacyl-sn-glycerol 3-phosphate) by esterifying an acyl-group to the sn-2 position of the glycerol backbone. PA is then transferred to the inner mitochondrial membrane to continue cardiolipin synthesis. Fourth, magnesium-dependent phosphatidate cytidylyltransferase catalyzes the conversion of PA into CDP-diacylglycerol. Fifth, CDP-diacylglycerol--glycerol-3-phosphate 3-phosphatidyltransferase synthesizes phosphatidylglycerophosphate (PGP). Sixth, phosphatidylglycerophosphatase and protein-tyrosine phosphatase dephosphorylates PGP to form phosphatidylglycerol (PG). Last, cardiolipin synthase catalyzes the synthesis of cardiolipin by transferring a phosphatidyl group from a second CDP-diacylglycerol to PG. It requires a divalent metal cation cofactor.

## Reactions among these elements
1. Dihydroxyacetone phosphate + NADH => Glycerol 3-phosphate + NAD; enzyme: Glycerol-3-phosphate dehydrogenase [NAD(+)], cytoplasmic (GPD1)
2. CDP-DG(14:0/18:1(9Z)) + Glycerol 3-phosphate => PGP(14:0/18:1(9Z)) + Cytidine monophosphate; enzyme: CDP-diacylglycerol--glycerol-3-phosphate 3-phosphatidyltransferase, mitochondrial
3. Tetradecanoyl-CoA  + Glycerol 3-phosphate => Coenzyme A + LysoPA(14:0/0:0); enzyme: Glycerol-3-phosphate acyltransferase (GPAM), glycerol-3-phosphate acyltransferase
4. LysoPA(14:0/0:0) + Oleoyl-CoA => Coenzyme A + PA(14:0/18:1(9Z)); enzyme: 1-Acyl-sn-glycerol-3-phosphate acyltransferase epsilon

## Proteins
Glycerol-3-phosphate dehydrogenase [NAD(+)], cytoplasmic (GPD1, P21695); 1-Acyl-sn-glycerol-3-phosphate acyltransferase epsilon (AGPAT5, Q9NUQ2); Phosphatidate cytidylyltransferase 2 (CDS2, O95674); CDP-diacylglycerol--glycerol-3-phosphate 3-phosphatidyltransferase, mitochondrial (PGS1, Q32NB8); Phosphatidylglycerophosphatase and protein-tyrosine phosphatase 1 (PTPMT1, Q8WUK0); Cardiolipin synthase (CRLS1, Q9UJA2); Glycerol-3-phosphate acyltransferase

## Genes in the diagram
GPAM

## Metabolites
CDP-DG(14:0/18:1(9Z)); Coenzyme A; Cytidine monophosphate; Cytidine triphosphate; Dihydroxyacetone phosphate; Glycerol 3-phosphate; Hydrogen Ion; LysoPA(14:0/0:0); NAD; NADH; Oleoyl-CoA; PA(14:0/18:1(9Z)); PG(16:0/16:0); PGP(14:0/18:1(9Z)); Phosphate; Pyrophosphate; Tetradecanoyl-CoA ; Water

## References
PMID 16678169, PMID 21173190, PMID 22409430, PMID 18238778, PMID 16460752, PMID 24549054, PMID 7772607, PMID 14702039, PMID 17974005